Nucleotide interconversion in Enterococcus faecium VRE 13
Subsystem of AGORA2 Enterococcus faecium VRE 13, a genome-scale metabolic model of Enterococcus faecium VRE 13, version 2.01. It holds 58 reactions and 33 genes.

1. Adenylate Kinase, EC 2.7.4.3
   AMP + ATP ⇌ 2 ADP  (cytosol)
   Genes: 1157474.3.98_17.peg

2. Adentylate Kinase (GTP), EC 2.7.4.10, 2.7.4.4
   AMP + GTP ⇌ ADP + GDP  (cytosol)
   Genes: 1157474.3.98_17.peg

3. Adenylate Cyclase, EC 4.6.1.1
   ATP → 3,5-cyclic AMP(1-) + Diphosphate  (cytosol)
   Genes: SMC_RS06830 or SMC_RS06830

4. ADPribose Diphosphatase, EC 3.6.1.13
   ADPribose + Water → AMP + 2 proton + alpha-D-Ribose 5-phosphate  (cytosol)
   Genes: SMC_RS18230

5. 3, 5-Bisphosphate Nucleotidase, EC 3.1.3.7, 3.1.3.97
   Water + adenosine 3,5-bismonophosphate(4-) → AMP + hydrogenphosphate  (cytosol)

6. ATPcytidine 5-Phosphotransferase, EC 2.7.1.213, 2.7.1.48
   ATP + Cytidine → ADP + CMP + proton  (cytosol)
   Genes: SMC_RS04640

7. cytidine kinase (GTP), EC 2.7.1.213, 2.7.1.48
   Cytidine + GTP → CMP + GDP + proton  (cytosol)
   Genes: SMC_RS04640

8. Cytidylate Kinase (CMP), EC 2.7.4.14, 2.7.4.25
   ATP + CMP ⇌ ADP + CDP  (cytosol)
   Genes: SMC_RS13390

9. adenylate kinase (CTP)
   AMP + CTP ⇌ ADP + CDP  (cytosol)
   Genes: 1157474.3.98_17.peg

10. Nucleoside-Diphosphate Kinase (ATP:CDP), EC 2.7.4.6
   ATP + CDP ⇌ ADP + CTP  (cytosol)
   Genes: SMC_RS17770

11. ribonucleoside-triphosphate reductase (CTP), EC 1.17.4.2
   CTP + Reduced thioredoxin → dCTP + Water + Oxidized thioredoxin  (cytosol)
   Genes: SMC_RS17260

12. adenylate kinase (dCTP)
   AMP + dCTP ⇌ ADP + dCDP  (cytosol)
   Genes: 1157474.3.98_17.peg

13. Cytidylate Kinase (dCMP), EC 2.7.4.13, 2.7.4.14, 2.7.4.25
   ATP + dCMP ⇌ ADP + dCDP  (cytosol)
   Genes: SMC_RS13390

14. Nucleoside-Diphosphate Kinase (ATP:dCDP), EC 2.7.4.6
   ATP + dCDP ⇌ ADP + dCTP  (cytosol)
   Genes: SMC_RS17770

15. Ribonucleoside-Diphosphate Reductase (CDP), EC 1.17.4.1
   CDP + Reduced thioredoxin → dCDP + Water + Oxidized thioredoxin  (cytosol)
   Genes: SMC_RS06645 and SMC_RS17680 and SMC_RS06650

16. Deoxyadenosine Kinase, EC 2.7.1.145, 2.7.1.74, 2.7.1.76
   ATP + 2-deoxyadenosine → ADP + dAMP(2-) + proton  (cytosol)
   Genes: (SMC_RS04900 or SMC_RS05755 or SMC_RS17810) and (SMC_RS04900 or SMC_RS05755 or SMC_RS17810)

17. ATP:AMP Phosphotransferase Ec:2.7.4.11
   ATP + dAMP(2-) ⇌ ADP + dADP  (cytosol)
   Genes: SMC_RS04210

18. adenylate kinase (dATP)
   AMP + dATP ⇌ ADP + dADP  (cytosol)
   Genes: 1157474.3.98_17.peg

19. guanylate kinase (GMPdATP), EC 2.7.4.8
   dATP + GMP ⇌ dADP + GDP  (cytosol)
   Genes: SMC_RS11840 or SMC_RS09875

20. Nucleoside-Diphosphate Kinase (ATP:dADP), EC 2.7.4.6
   ATP + dADP ⇌ ADP + dATP  (cytosol)
   Genes: SMC_RS17770

21. Deoxyuridine Kinase (ATP:Deoxyuridine), EC 2.7.1.145, 2.7.1.21
   ATP + Deoxyuridine → ADP + dUMP + proton  (cytosol)
   Genes: SMC_RS06215

22. Thymidylate Synthase, EC 2.1.1.45
   dUMP + 5,10-Methylenetetrahydrofolate → 7,8-Dihydrofolate + dTMP  (cytosol)
   Genes: 1157474.3.1416_20.peg

23. DTMP Kinase, EC 2.7.4.12, 2.7.4.13, 2.7.4.9
   ATP + dTMP → ADP + dTDP  (cytosol)
   Genes: SMC_RS17300

24. adenylate kinase (dTTP)
   AMP + dTTP ⇌ ADP + dTDP  (cytosol)
   Genes: 1157474.3.98_17.peg

25. Nucleoside-Diphosphate Kinase (ATP:dTDP), EC 2.7.4.6
   ATP + dTDP ⇌ ADP + dTTP  (cytosol)
   Genes: SMC_RS17770

26. Deoxyuridine Phosphorylase, EC 2.4.2.1, 2.4.2.2, 2.4.2.3, 2.4.2.4
   Deoxyuridine + hydrogenphosphate ⇌ 2-Deoxy-D-ribose 1-phosphate + uracil  (cytosol)
   Genes: (SMC_RS04060 or SMC_RS04055) or SMC_RS04015

27. Nucleoside-Diphosphate Kinase (ATP:GDP), EC 2.7.4.6
   ATP + GDP ⇌ ADP + GTP  (cytosol)
   Genes: SMC_RS17770

28. Nucleoside-Diphosphate Kinase (ATP:UDP), EC 2.7.4.6
   ATP + UDP ⇌ ADP + UTP  (cytosol)
   Genes: 1157474.3.2325_16.peg

29. CTP Synthase (NH3), EC 6.3.4.2
   ATP + Ammonium + UTP → ADP + CTP + 2 proton + hydrogenphosphate  (cytosol)
   Genes: SMC_RS17395

30. UTPcytidine 5-phosphotransferase, EC 2.7.1.48
   Cytidine + UTP → CMP + proton + UDP  (cytosol)
   Genes: SMC_RS04640

31. ribonucleoside-triphosphate reductase (UTP), EC 1.17.4.2
   Reduced thioredoxin + UTP → dUTP + Water + Oxidized thioredoxin  (cytosol)
   Genes: SMC_RS17260

32. adenylate kinase (dUTP)
   AMP + dUTP ⇌ ADP + dUDP  (cytosol)
   Genes: 1157474.3.98_17.peg

33. Nucleoside-Diphosphate Kinase (ATP:dUDP), EC 2.7.4.6
   ATP + dUDP ⇌ ADP + dUTP  (cytosol)
   Genes: SMC_RS17770

34. Uridine triphosphate:AMP phosphotransferase, EC 2.7.4.10
   AMP + UTP ⇌ ADP + UDP  (cytosol)
   Genes: 1157474.3.98_17.peg

35. Purine-Nucleoside Phosphorylase (Adenosine), EC 2.4.2.1
   Adenosine + hydrogenphosphate ⇌ Adenine + alpha-D-Ribose 1-phosphate  (cytosol)
   Genes: SMC_RS04055 or SMC_RS04060

36. adenine deaminase, EC 3.5.4.2
   Adenine + Water + proton → Hypoxanthine + Ammonium  (cytosol)
   Genes: SMC_RS07025

37. Purine-Nucleoside Phosphorylase (Xanthosine), EC 2.4.2.-, 2.4.2.1
   hydrogenphosphate + xanthosine ⇌ alpha-D-Ribose 1-phosphate + Xanthine  (cytosol)
   Genes: SMC_RS04060 or SMC_RS04055

38. Ribonucleoside-Diphosphate Reductase (ADP), EC 1.17.4.1
   ADP + Reduced thioredoxin → dADP + Water + Oxidized thioredoxin  (cytosol)
   Genes: SMC_RS17680 and SMC_RS06645 and SMC_RS06650

39. Ribonucleoside-Diphosphate Reductase (GDP), EC 1.17.4.1
   GDP + Reduced thioredoxin → dGDP + Water + Oxidized thioredoxin  (cytosol)
   Genes: SMC_RS06650 and SMC_RS17680 and SMC_RS06645

40. adenylate kinase (dGTP)
   AMP + dGTP ⇌ ADP + dGDP  (cytosol)
   Genes: 1157474.3.98_17.peg

41. Deoxyguanylate Kinase (dGMP:ATP), EC 2.7.4.12, 2.7.4.13, 2.7.4.8
   ATP + dGMP ⇌ ADP + dGDP  (cytosol)
   Genes: SMC_RS09875 or SMC_RS11840

42. Nucleoside-Diphosphate Kinase (ATP:dGDP), EC 2.7.4.6
   ATP + dGDP ⇌ ADP + dGTP  (cytosol)
   Genes: SMC_RS17770

43. Nucleoside triphosphate tripolyhydrolase, EC 3.1.5.1
   dGTP + Water → Deoxyguanosine + triphosphate(5-)  (cytosol)
   Genes: SMC_RS15170

44. ATP:Deoxyguanosine 5-Phosphotransferase, EC 2.7.1.113
   ATP + Deoxyguanosine → ADP + dGMP + proton  (cytosol)
   Genes: (SMC_RS05755 or SMC_RS04900 or SMC_RS17810) and (SMC_RS04900 or SMC_RS05755 or SMC_RS17810)

45. adenylate kinase (Inorganic triphosphate), EC 2.7.4.3
   AMP + triphosphate(5-) ⇌ ADP + Diphosphate  (cytosol)
   Genes: SMC_RS04210

46. Ribonucleoside-Diphosphate Reductase (UDP), EC 1.17.4.1
   Reduced thioredoxin + UDP → dUDP + Water + Oxidized thioredoxin  (cytosol)
   Genes: SMC_RS17680 and SMC_RS06645 and SMC_RS06650

47. ribonucleoside-triphosphate reductase (ATP), EC 1.17.4.2
   ATP + Reduced thioredoxin → dATP + Water + Oxidized thioredoxin  (cytosol)
   Genes: SMC_RS17260

48. ribonucleoside-triphosphate reductase (GTP), EC 1.17.4.2
   GTP + Reduced thioredoxin → dGTP + Water + Oxidized thioredoxin  (cytosol)
   Genes: SMC_RS17260

49. Sulfate Adenylyltransferase, EC 2.7.7.4
   ATP + proton + sulfate → 5-adenylyl sulfate(2-) + Diphosphate  (cytosol)
   Genes: 1157474.3.606_11.peg

50. Thymidine Kinase (ATP:Thymidine), EC 2.7.1.145, 2.7.1.21
   ATP + Thymidine → ADP + dTMP + proton  (cytosol)
   Genes: SMC_RS06215

51. uridylate kinase (UMP), EC 2.7.4.22
   ATP + UMP → ADP + UDP  (cytosol)
   Genes: 1157474.3.839_15.peg

52. Adenylosuccinate Synthase, EC 6.3.4.4
   L-aspartate + GTP + IMP → N6-(1,2-Dicarboxyethyl)-AMP + GDP + 2 proton + hydrogenphosphate  (cytosol)
   Genes: 1157474.3.30.peg

53. ITPcytidine 5-phosphotransferase, EC 2.7.4.14
   Cytidine + ITP(3-) → CMP + proton + IDP(3-)  (cytosol)
   Genes: SMC_RS13390

54. Nucleoside-Diphosphate Kinase (ATP:IDP), EC 2.7.4.6
   ATP + IDP(3-) ⇌ ADP + ITP(3-)  (cytosol)
   Genes: SMC_RS17770

55. Guanylate Kinase (GMP:ATP), EC 2.7.4.8
   ATP + GMP ⇌ ADP + GDP  (cytosol)
   Genes: SMC_RS09875 or SMC_RS11840

56. GMP Reductase, EC 1.7.1.7
   GMP + 2 proton + Nicotinamide adenine dinucleotide phosphate - reduced → IMP + Nicotinamide adenine dinucleotide phosphate + Ammonium  (cytosol)
   Genes: 1157474.3.1314.peg

57. IMP Dehydrogenase, EC 1.1.1.205
   Water + IMP + Nicotinamide adenine dinucleotide → proton + Nicotinamide adenine dinucleotide - reduced + Xanthosine 5-phosphate  (cytosol)
   Genes: 1157474.3.2884_19.peg or 1157474.3.53_19.peg

58. GMP Synthase, EC 6.3.5.2
   ATP + L-glutamine + Water + Xanthosine 5-phosphate → AMP + L-glutamate + GMP + 2 proton + Diphosphate  (cytosol)
   Genes: 1157474.3.4_17.peg